EMBL GEMs Exiguobacterium aurantiacum DSM 6208: Valine, leucine and isoleucine degradation
Organism: Exiguobacterium aurantiacum DSM 6208
7 reactions and 6 genes.
The model file names no subsystems; reactions are grouped by the subsystem or pathway that their identifiers have in BiGG, VMH, KEGG or MetaCyc, so a group may be only a fragment of its pathway.

- H2O + 2-Methylprop-2-enoyl-CoA → (S)-3-Hydroxyisobutyryl-CoA in the cytosol. 3-hydroxyacyl-CoA dehydratase (3-hydroxyisobutyryl-CoA) (mitochondria) (EC 4.2.1.17), no gene assigned.
- H2O + Trans-2-Methylbut-2-enoyl-CoA ⇌ (S)-3-Hydroxy-2-methylbutyryl-CoA in the cytosol. 2 Methylprop 2 enoyl CoA  2 Methylbut 2 enoyl CoA (EC 4.2.1.17), no gene assigned.
- NAD+ + (S)-3-Hydroxy-2-methylbutyryl-CoA ⇌ H+ + NADH + 2-Methyl-3-acetoacetyl-CoA in the cytosol. 3 hydroxyacyl CoA dehydrogenase  2 Methylacetoacetyl CoA (EC 1.1.1.35), encoded by WP_034799002.1.
- CoA + 2-Methyl-3-acetoacetyl-CoA → Acetyl-CoA + Propanoyl-CoA in the cytosol. 2-Methylacetyl-CoA thiolase (EC 2.3.1.9), encoded by WP_024372293.1.
- 4-Methyl-2-oxopentanoate + CoA + NAD+ → CO2 + NADH + Isovaleryl-CoA in the cytosol. 2-oxoisovalerate dehydrogenase (acylating; 4-methyl-2-oxopentaoate) (EC 1.2.1.25), encoded by WP_029334804.1 and WP_029334805.1 and WP_029334806.1 and WP_029334807.1.
- 3-Methyl-2-oxobutanoate + CoA + NAD+ → CO2 + NADH + Isobutyryl-CoA in the cytosol. 2-oxoisovalerate dehydrogenase (acylating; 3-methyl-2-oxobutanoate) (EC 1.2.1.25), encoded by WP_029334804.1 and WP_029334805.1 and WP_029334806.1 and WP_029334807.1.
- (S)-3-Methyl-2-oxopentanoate + CoA + NAD+ → CO2 + NADH + 2-Methylbutanoyl-CoA in the cytosol. 2-oxoisovalerate dehydrogenase (acylating; 3-methyl-2-oxopentanoate) (EC 1.2.1.25), encoded by WP_029334804.1 and WP_029334805.1 and WP_029334806.1 and WP_029334807.1.

Genes: WP_034799002.1, WP_024372293.1, WP_029334804.1, WP_029334805.1, WP_029334806.1, WP_029334807.1